A KEGG organism pathway
Organism: Dermabacter jinjuensis (Prokaryotes > Bacteria > Actinomycetota > Dermabacter)
Projected from a reference pathway through KEGG orthologs, so not all of it need apply to this organism.

[Reaction sequence 1]
Step 1: D-Fructose 6-phosphate + D-Glyceraldehyde 3-phosphate <=> D-Erythrose 4-phosphate + D-Xylulose 5-phosphate (R01067, EC 2.2.1.1). Catalysed by transketolase: COP05_05325.
Step 2: D-Erythrose 4-phosphate + D-Fructose 6-phosphate <=> Sedoheptulose 7-phosphate + D-Glyceraldehyde 3-phosphate. Sedoheptulose 7-phosphate + D-Glyceraldehyde 3-phosphate <=> D-Erythrose 4-phosphate + D-Fructose 6-phosphate (R08575, EC 2.2.1.2). Catalysed by transaldolase: tal (COP05_05320).
Step 3: Sedoheptulose 7-phosphate + D-Glyceraldehyde 3-phosphate <=> D-Ribose 5-phosphate + D-Xylulose 5-phosphate (R01641, EC 2.2.1.1). Catalysed by transketolase: COP05_05325.
Step 4: D-Xylulose 5-phosphate <=> D-Ribulose 5-phosphate. D-Ribulose 5-phosphate <=> D-Xylulose 5-phosphate (R01529, EC 5.1.3.1). Catalysed by ribulose-phosphate 3-epimerase: rpe (COP05_05535).
Step 5: D-Ribulose 5-phosphate <=> D-Ribose 5-phosphate. D-Ribose 5-phosphate <=> D-Ribulose 5-phosphate (R01056, EC 5.3.1.6). Catalysed by ribose 5-phosphate isomerase B: COP05_07060.

[Reaction sequence 2]
Step 1: Acetyl-CoA <=> Acetyl phosphate. Acetyl-CoA + Orthophosphate <=> CoA + Acetyl phosphate (R00230, EC 2.3.1.8). Catalysed by phosphate acetyltransferase: COP05_08850.
Step 2: Acetyl phosphate <=> Acetate. ATP + Acetate <=> ADP + Acetyl phosphate (R00315, EC 2.7.2.1). Catalysed by acetate kinase: COP05_08855.

[Reaction sequence 3 (genes listed for only part of it)]
Step 1: beta-D-Glucose 6-phosphate <=> D-Glucono-1,5-lactone 6-phosphate. beta-D-Glucose 6-phosphate + NADP+ <=> D-Glucono-1,5-lactone 6-phosphate + NADPH + H+ (R02736, EC 1.1.1.363, 1.1.1.49). Catalysed by glucose-6-phosphate 1-dehydrogenase: COP05_05315. Alternatively: beta-D-Glucose 6-phosphate + NAD+ <=> D-Glucono-1,5-lactone 6-phosphate + NADH + H+ (R10907, EC 1.1.1.363). Catalysed by glucose-6-phosphate 1-dehydrogenase: COP05_05315.
Step 2: D-Glucono-1,5-lactone 6-phosphate <=> 6-Phospho-D-gluconate. Reaction R02035. No gene is listed for this step.
Step 3: 6-Phospho-D-gluconate <=> D-Ribulose 5-phosphate. 6-Phospho-D-gluconate + NADP+ <=> D-Ribulose 5-phosphate + CO2 + NADPH + H+ (R01528, EC 1.1.1.44). Catalysed by 6-phosphogluconate dehydrogenase: COP05_09165. Alternatively: 6-Phospho-D-gluconate + NAD+ <=> D-Ribulose 5-phosphate + CO2 + NADH + H+ (R10221, EC 1.1.1.343). Catalysed by 6-phosphogluconate dehydrogenase: COP05_09165.
Step 4: D-Ribulose 5-phosphate <=> D-Xylulose 5-phosphate. Reaction R01529 (rpe), as in step 4 of reaction sequence 1.
Step 5: From the product of step 3: D-Ribulose 5-phosphate <=> D-Ribose 5-phosphate. Reaction R01056 (COP05_07060), as in step 5 of reaction sequence 1.
Step 6: D-Ribose 5-phosphate + D-Xylulose 5-phosphate <=> Sedoheptulose 7-phosphate + D-Glyceraldehyde 3-phosphate. Reaction R01641 (COP05_05325), as in step 3 of reaction sequence 1.
Step 7: Sedoheptulose 7-phosphate + D-Glyceraldehyde 3-phosphate <=> D-Erythrose 4-phosphate + D-Fructose 6-phosphate. Reaction R08575 (tal), as in step 2 of reaction sequence 1.
Step 8: D-Erythrose 4-phosphate + D-Xylulose 5-phosphate <=> D-Fructose 6-phosphate + D-Glyceraldehyde 3-phosphate. Reaction R01067 (COP05_05325), as in step 1 of reaction sequence 1.
Step 9: D-Fructose 6-phosphate <=> alpha-D-Glucose 6-phosphate. alpha-D-Glucose 6-phosphate <=> D-Fructose 6-phosphate (R13199, EC 5.3.1.9). Catalysed by glucose-6-phosphate isomerase: COP05_07420.
Step 10: alpha-D-Glucose 6-phosphate <=> beta-D-Glucose 6-phosphate (R02739, EC 5.1.3.15, 5.3.1.9). Catalysed by glucose-6-phosphate 1-epimerase: COP05_04940; glucose-6-phosphate isomerase: COP05_07420.

[Reaction sequence 4 (genes listed for only part of it)]
Step 1: CO2 + D-Ribulose 1,5-bisphosphate <=> 3-Phospho-D-glycerate. Reaction R00024. No gene is listed for this step.
Step 2: 3-Phospho-D-glycerate <=> 3-Phospho-D-glyceroyl phosphate. ATP + 3-Phospho-D-glycerate <=> ADP + 3-Phospho-D-glyceroyl phosphate (R01512, EC 2.7.2.3). Catalysed by phosphoglycerate kinase: pgk (COP05_05290).
Step 3: 3-Phospho-D-glyceroyl phosphate <=> D-Glyceraldehyde 3-phosphate. D-Glyceraldehyde 3-phosphate + Orthophosphate + NAD+ <=> 3-Phospho-D-glyceroyl phosphate + NADH + H+ (R01061, EC 1.2.1.12). Catalysed by glyceraldehyde 3-phosphate dehydrogenase (phosphorylating): gap (COP05_05285).
Step 4: D-Glyceraldehyde 3-phosphate <=> Glycerone phosphate (R01015, EC 5.3.1.1). Catalysed by triosephosphate isomerase (TIM): COP05_05295, COP05_09745.
Step 5: D-Glyceraldehyde 3-phosphate + Glycerone phosphate <=> D-Fructose 1,6-bisphosphate. D-Fructose 1,6-bisphosphate <=> Glycerone phosphate + D-Glyceraldehyde 3-phosphate (R01068, EC 4.1.2.13). Catalysed by fructose-bisphosphate aldolase, class II: COP05_01725, COP05_09750.
Step 6: D-Fructose 1,6-bisphosphate <=> D-Fructose 6-phosphate. Reaction R00762. No gene is listed for this step.
Step 7: D-Fructose 6-phosphate + D-Glyceraldehyde 3-phosphate <=> D-Erythrose 4-phosphate + D-Xylulose 5-phosphate. Reaction R01067 (COP05_05325), as in step 1 of reaction sequence 1.
Step 8: D-Erythrose 4-phosphate + Glycerone phosphate <=> Sedoheptulose 1,7-bisphosphate. Sedoheptulose 1,7-bisphosphate <=> Glycerone phosphate + D-Erythrose 4-phosphate (R01829, EC 4.1.2.13). Catalysed by fructose-bisphosphate aldolase, class II: COP05_01725, COP05_09750.
Step 9: From the product of step 7: D-Erythrose 4-phosphate + D-Fructose 6-phosphate <=> Sedoheptulose 7-phosphate + D-Glyceraldehyde 3-phosphate. Reaction R08575 (tal), as in step 2 of reaction sequence 1.
Step 10: From the product of step 8: Sedoheptulose 1,7-bisphosphate <=> Sedoheptulose 7-phosphate. Reaction R01845. No gene is listed for this step.
Step 11: Sedoheptulose 7-phosphate + D-Glyceraldehyde 3-phosphate <=> D-Ribose 5-phosphate + D-Xylulose 5-phosphate. Reaction R01641 (COP05_05325), as in step 3 of reaction sequence 1.
Step 12: D-Ribose 5-phosphate <=> D-Ribulose 5-phosphate. Reaction R01056 (COP05_07060), as in step 5 of reaction sequence 1.
Step 13: From the product of step 11: D-Xylulose 5-phosphate <=> D-Ribulose 5-phosphate. Reaction R01529 (rpe), as in step 4 of reaction sequence 1.
Step 14: D-Ribulose 5-phosphate <=> D-Ribulose 1,5-bisphosphate. Reaction R01523. No gene is listed for this step.

[Reaction sequence 5 (genes listed for only part of it)]
Step 1: Phosphoenolpyruvate <=> Oxaloacetate. Orthophosphate + Oxaloacetate <=> H2O + Phosphoenolpyruvate + CO2 (R00345, EC 4.1.1.31). Catalysed by phosphoenolpyruvate carboxylase: COP05_01175.
Step 2: Oxaloacetate <=> (S)-Malate. Reaction R00343. No gene is listed for this step.
Step 3: (S)-Malate <=> Pyruvate + CO2. Reaction R00216. No gene is listed for this step.
Step 4: Pyruvate <=> Phosphoenolpyruvate. ATP + Pyruvate + Orthophosphate <=> AMP + Phosphoenolpyruvate + Diphosphate (R00206, EC 2.7.9.1). Catalysed by pyruvate, orthophosphate dikinase: COP05_01835.

[Further reactions]
- Acetyl-CoA <=> Malonyl-CoA. ATP + Acetyl-CoA + HCO3- <=> ADP + Orthophosphate + Malonyl-CoA (R00742, EC 6.4.1.2). Catalysed by acetyl-CoA/propionyl-CoA/long-chain acyl-CoA carboxylase, biotin carboxylase, biotin carboxyl carrier protein: COP05_03430.
- Propanoyl-CoA <=> (S)-Methylmalonyl-CoA. ATP + Propanoyl-CoA + HCO3- <=> ADP + Orthophosphate + (S)-Methylmalonyl-CoA (R01859, EC 6.4.1.3). Catalysed by acetyl-CoA/propionyl-CoA/long-chain acyl-CoA carboxylase, biotin carboxylase, biotin carboxyl carrier protein: COP05_03430; propionyl-CoA/long-chain acyl-CoA carboxylase carboxyl transferase subunit: COP05_03450.
- Fumarate <=> (S)-Malate. (S)-Malate <=> Fumarate + H2O (R01082, EC 4.2.1.2). Catalysed by fumarate hydratase, class II: aspA (COP05_07850).
- Acetaldehyde <=> Acetyl-CoA. Acetaldehyde + CoA + NAD+ <=> Acetyl-CoA + NADH + H+ (R00228, EC 1.2.1.10). Catalysed by acetaldehyde dehydrogenase / alcohol dehydrogenase: COP05_08290.
- Succinate <=> Succinyl-CoA. ATP + Succinate + CoA <=> ADP + Orthophosphate + Succinyl-CoA (R00405, EC 6.2.1.5). Catalysed by succinyl-CoA synthetase alpha subunit: COP05_08655.
- 2-Oxoglutarate <=> Isocitrate. Isocitrate + NADP+ <=> 2-Oxoglutarate + CO2 + NADPH + H+ (R00267, EC 1.1.1.42). Catalysed by isocitrate dehydrogenase: COP05_07435.
- Isocitrate <=> cis-Aconitate. Isocitrate <=> cis-Aconitate + H2O (R01900, EC 4.2.1.3). Catalysed by aconitate hydratase A / 2-methylisocitrate dehydratase: acnA (COP05_05020).
- cis-Aconitate <=> Citrate. Citrate <=> cis-Aconitate + H2O (R01325, EC 4.2.1.3). Catalysed by aconitate hydratase A / 2-methylisocitrate dehydratase: acnA.
- Oxaloacetate + Acetyl-CoA <=> Citrate. Citrate + CoA <=> Acetyl-CoA + H2O + Oxaloacetate (R00351, EC 2.3.3.1). Catalysed by citrate synthase: COP05_07365.
- Isocitrate <=> Oxalosuccinate. Isocitrate + NADP+ <=> Oxalosuccinate + NADPH + H+ (R01899, EC 1.1.1.42). Catalysed by isocitrate dehydrogenase: COP05_07435.
- Oxalosuccinate <=> 2-Oxoglutarate. Oxalosuccinate <=> 2-Oxoglutarate + CO2 (R00268, EC 1.1.1.42). Catalysed by isocitrate dehydrogenase: COP05_07435.
- 2-Oxoglutarate <=> L-Glutamate. L-Glutamate + NADP+ + H2O <=> 2-Oxoglutarate + Ammonia + NADPH + H+ (R00248, EC 1.4.1.4). Catalysed by glutamate dehydrogenase (NADP+): COP05_00595.
- Glycine <=> L-Serine. 5,10-Methylenetetrahydrofolate + Glycine + H2O <=> Tetrahydrofolate + L-Serine (R00945, EC 2.1.2.1). Catalysed by glycine hydroxymethyltransferase: COP05_03350.
- D-Glycerate <=> 2-Phospho-D-glycerate. D-Glycerate + ATP <=> 2-Phospho-D-glycerate + ADP (R08572, EC 2.7.1.165). Catalysed by glycerate 2-kinase: COP05_10480.
- 2-Phospho-D-glycerate <=> Phosphoenolpyruvate. 2-Phospho-D-glycerate <=> Phosphoenolpyruvate + H2O (R00658, EC 4.2.1.11). Catalysed by enolase 1/2/3: COP05_06385.
- trans-Cinnamate <=> cis-3-(3-Carboxyethenyl)-3,5-cyclohexadiene-1,2-diol. trans-Cinnamate + Oxygen + NADH + H+ <=> cis-3-(3-Carboxyethenyl)-3,5-cyclohexadiene-1,2-diol + NAD+ (R06783, EC 1.14.12.19). Catalysed by 3-phenylpropionate/trans-cinnamate dioxygenase ferredoxin component: COP05_05075.
- Formate + Tetrahydrofolate <=> 10-Formyltetrahydrofolate. Tetrahydrofolate + Formate + ATP <=> ADP + Orthophosphate + 10-Formyltetrahydrofolate (R00943, EC 6.3.4.3). Catalysed by formate--tetrahydrofolate ligase: COP05_02140.
- 10-Formyltetrahydrofolate <=> 5,10-Methenyltetrahydrofolate. 5,10-Methenyltetrahydrofolate + H2O <=> 10-Formyltetrahydrofolate + H+ (R01655, EC 3.5.4.9). Catalysed by methylenetetrahydrofolate dehydrogenase (NADP+) / methenyltetrahydrofolate cyclohydrolase: COP05_03355.
- 5,10-Methenyltetrahydrofolate <=> 5,10-Methylenetetrahydrofolate. 5,10-Methylenetetrahydrofolate + NADP+ <=> 5,10-Methenyltetrahydrofolate + NADPH (R01220, EC 1.5.1.5). Catalysed by methylenetetrahydrofolate dehydrogenase (NADP+) / methenyltetrahydrofolate cyclohydrolase: COP05_03355.
- L-Aspartate <=> 4-Phospho-L-aspartate. ATP + L-Aspartate <=> ADP + 4-Phospho-L-aspartate (R00480, EC 2.7.2.4). Catalysed by aspartate kinase: COP05_09525.
- 4-Phospho-L-aspartate <=> L-Aspartate 4-semialdehyde. L-Aspartate 4-semialdehyde + Orthophosphate + NADP+ <=> 4-Phospho-L-aspartate + NADPH + H+ (R02291, EC 1.2.1.11). Catalysed by aspartate-semialdehyde dehydrogenase: COP05_09520.
- D-Galacturonate <=> D-Tagaturonate (R01983, EC 5.3.1.12). Catalysed by glucuronate isomerase: COP05_09010.
- D-Fructose 6-phosphate <=> D-Fructose 1,6-bisphosphate. ATP + D-Fructose 6-phosphate <=> ADP + D-Fructose 1,6-bisphosphate (R00756, EC 2.7.1.11). Catalysed by ATP-dependent phosphofructokinase / diphosphate-dependent phosphofructokinase: COP05_07425.
- Nitrite <=> Nitric oxide. Nitric oxide + H2O + Ferricytochrome c <=> Nitrite + Ferrocytochrome c + H+ (R00783, EC 1.7.2.1). Catalysed by nitrite reductase (NO-forming): COP05_08675.
- Nitrite <=> Nitric oxide. Nitric oxide + H2O + Oxidized azurin <=> Nitrite + Reduced azurin + H+ (R00785, EC 1.7.2.1). Catalysed by nitrite reductase (NO-forming): COP05_08675.
- Nitrite <=> Ammonia. Ammonia + 3 NAD+ + 2 H2O <=> Nitrite + 3 NADH + 3 H+ (R00787, EC 1.7.1.15). Catalysed by nitrite reductase (NADH) large subunit: COP05_06100; nitrite reductase (NADH) small subunit: COP05_06105.
- (Z)-But-2-ene-1,2,3-tricarboxylate <=> (2S,3R)-3-Hydroxybutane-1,2,3-tricarboxylate. (2S,3R)-3-Hydroxybutane-1,2,3-tricarboxylate <=> (Z)-But-2-ene-1,2,3-tricarboxylate + H2O (R04425, EC 4.2.1.99). Catalysed by aconitate hydratase A / 2-methylisocitrate dehydratase: acnA.
- (S)-Malate <=> Oxaloacetate. (S)-Malate + Quinone <=> Oxaloacetate + Hydroquinone (R00361, EC 1.1.5.4). Catalysed by malate dehydrogenase (quinone): mqo (COP05_06560).
- Pyruvate <=> Phosphoenolpyruvate. ATP + Pyruvate <=> ADP + Phosphoenolpyruvate (R00200, EC 2.7.1.40). Catalysed by pyruvate kinase: pyk (COP05_05180).
- Pyruvate <=> Acetyl-CoA. Pyruvate + CoA + NAD+ <=> Acetyl-CoA + CO2 + NADH + H+ (R00209, EC 1.2.1.104). Catalysed by pyruvate dehydrogenase E1 component: aceE (COP05_05800); pyruvate dehydrogenase E2 component (dihydrolipoyllysine-residue acetyltransferase): sucB (COP05_05690).
- Pyruvate <=> Acetyl-CoA. Acetyl-CoA + Formate <=> CoA + Pyruvate (R00212, EC 2.3.1.54). Catalysed by formate C-acetyltransferase: COP05_07990.
- L-Glutamate <=> L-Glutamyl-tRNA(Glu). tRNA(Glu) + L-Glutamate + ATP <=> L-Glutamyl-tRNA(Glu) + Diphosphate + AMP (R05578, EC 6.1.1.17). Catalysed by glutamyl-tRNA synthetase: COP05_04510, COP05_10540.
- L-Glutamyl-tRNA(Glu) <=> (S)-4-Amino-5-oxopentanoate. L-Glutamyl-tRNA(Glu) + NADPH + H+ <=> (S)-4-Amino-5-oxopentanoate + tRNA(Glu) + NADP+ (R04109, EC 1.2.1.70). Catalysed by glutamyl-tRNA reductase: COP05_01465.
- (S)-4-Amino-5-oxopentanoate <=> 5-Aminolevulinate. 5-Aminolevulinate <=> (S)-4-Amino-5-oxopentanoate (R02272, EC 5.4.3.8). Catalysed by glutamate-1-semialdehyde 2,1-aminomutase: hemL (COP05_01425).
- 5-Aminolevulinate <=> Porphobilinogen. 2 5-Aminolevulinate <=> Porphobilinogen + 2 H2O (R00036, EC 4.2.1.24). Catalysed by porphobilinogen synthase: COP05_01430.
- Porphobilinogen <=> Hydroxymethylbilane. 4 Porphobilinogen + H2O <=> Hydroxymethylbilane + 4 Ammonia (R00084, EC 2.5.1.61). Catalysed by hydroxymethylbilane synthase: COP05_01440.
- Hydroxymethylbilane <=> Uroporphyrinogen III. Hydroxymethylbilane <=> Uroporphyrinogen III + H2O (R03165, EC 4.2.1.75). Catalysed by uroporphyrinogen-III synthase: COP05_01435, COP05_06090.
- Uroporphyrinogen III <=> Precorrin 2. 2 S-Adenosyl-L-methionine + Uroporphyrinogen III <=> 2 S-Adenosyl-L-homocysteine + Precorrin 2 (R03194, EC 2.1.1.107). Catalysed by uroporphyrin-III C-methyltransferase: cobA (COP05_06095).
- D-Fructose 6-phosphate <=> D-Erythrose 4-phosphate. D-Fructose 6-phosphate + Orthophosphate <=> Acetyl phosphate + D-Erythrose 4-phosphate + H2O (R00761, EC 4.1.2.22). Catalysed by xylulose-5-phosphate/fructose-6-phosphate phosphoketolase: COP05_08410.
- D-Fructose 6-phosphate <=> D-Fructose 1,6-bisphosphate. Diphosphate + D-Fructose 6-phosphate <=> Orthophosphate + D-Fructose 1,6-bisphosphate (R00764, EC 2.7.1.90). Catalysed by diphosphate-dependent phosphofructokinase: COP05_04090; ATP-dependent phosphofructokinase / diphosphate-dependent phosphofructokinase: COP05_07425.
- D-Ribose 5-phosphate <=> 5-Phospho-alpha-D-ribose 1-diphosphate. ATP + D-Ribose 5-phosphate <=> AMP + 5-Phospho-alpha-D-ribose 1-diphosphate (R01049, EC 2.7.6.1). Catalysed by ribose-phosphate pyrophosphokinase: COP05_06410.
- L-Serine <=> 5,10-Methylenetetrahydromethanopterin. L-Serine + 5,6,7,8-Tetrahydromethanopterin <=> 5,10-Methylenetetrahydromethanopterin + Glycine + H2O (R09099, EC 2.1.2.1). Catalysed by glycine hydroxymethyltransferase: COP05_03350.
- 2-Phospho-D-glycerate <=> 3-Phospho-D-glycerate (R01518, EC 5.4.2.11). Catalysed by 2,3-bisphosphoglycerate-dependent phosphoglycerate mutase: COP05_08765.
- alpha-D-Glucose 6-phosphate <=> beta-D-Fructose 6-phosphate (R02740, EC 5.3.1.9). Catalysed by glucose-6-phosphate isomerase: COP05_07420.
- Formate <=> CO2. Formate + NAD+ <=> H+ + CO2 + NADH (R00519, EC 1.17.1.9). Catalysed by formate dehydrogenase major subunit: COP05_07120, COP05_07125; formate dehydrogenase iron-sulfur subunit: COP05_07115.
- D-Gluconic acid <=> 6-Phospho-D-gluconate. ATP + D-Gluconic acid <=> ADP + 6-Phospho-D-gluconate (R01737, EC 2.7.1.12). Catalysed by gluconokinase: COP05_07155.
- L-Aspartate 4-semialdehyde <=> (2S,4S)-4-Hydroxy-2,3,4,5-tetrahydrodipicolinate. L-Aspartate 4-semialdehyde + Pyruvate <=> (2S,4S)-4-Hydroxy-2,3,4,5-tetrahydrodipicolinate + H2O (R10147, EC 4.3.3.7). Catalysed by 4-hydroxy-tetrahydrodipicolinate synthase: COP05_01040, dapA (COP05_02915).
- Ammonia <=> L-Glutamine. ATP + L-Glutamate + Ammonia <=> ADP + Orthophosphate + L-Glutamine (R00253, EC 6.3.1.2). Catalysed by glutamine synthetase: COP05_00045, glnA (COP05_05720), COP05_05735, COP05_10860.
- Thiosulfate <=> Sulfite. Thiosulfate + Cyanide ion <=> Sulfite + Thiocyanate (R01931, EC 2.8.1.1). Catalysed by thiosulfate/3-mercaptopyruvate sulfurtransferase: COP05_00985.
- D-Glucose 1-phosphate <=> UDP-glucose. UTP + D-Glucose 1-phosphate <=> Diphosphate + UDP-glucose (R00289, EC 2.7.7.9). Catalysed by UTP--glucose-1-phosphate uridylyltransferase: COP05_06070.
- UDP-glucose <=> UDP-glucuronate. UDP-glucose + H2O + 2 NAD+ <=> UDP-glucuronate + 2 NADH + 2 H+ (R00286, EC 1.1.1.22). Catalysed by UDPglucose 6-dehydrogenase: COP05_09505.
- Ethanol <=> Acetaldehyde. Ethanol + NADP+ <=> Acetaldehyde + NADPH + H+ (R00746, EC 1.1.1.2). Catalysed by alcohol dehydrogenase (NADP+): COP05_01705.
- Ethanol <=> Acetaldehyde. Ethanol + NAD+ <=> Acetaldehyde + NADH + H+ (R00754, EC 1.1.1.1). Catalysed by acetaldehyde dehydrogenase / alcohol dehydrogenase: COP05_08290.
- D-Fructose 1-phosphate <=> Glycerone phosphate. D-Fructose 1-phosphate <=> Glycerone phosphate + D-Glyceraldehyde (R02568, EC 4.1.2.13). Catalysed by fructose-bisphosphate aldolase, class II: COP05_01725, COP05_09750.
- alpha-D-Glucose <=> beta-D-Glucose (R01602, EC 5.1.3.3). Catalysed by aldose 1-epimerase: COP05_06565.
- D-Glucono-1,5-lactone <=> D-Gluconic acid. D-Glucono-1,5-lactone + H2O <=> D-Gluconic acid (R01519, EC 3.1.1.17). Catalysed by gluconolactonase: COP05_07170.
- beta-D-Glucose <=> beta-D-Glucose 6-phosphate. ATP + beta-D-Glucose <=> ADP + beta-D-Glucose 6-phosphate (R01600, EC 2.7.1.2). Catalysed by glucokinase: COP05_01035.
- beta-D-Glucose <=> beta-D-Glucose 6-phosphate. Polyphosphate + beta-D-Glucose <=> Polyphosphate + beta-D-Glucose 6-phosphate (R02187, EC 2.7.1.63). Catalysed by polyphosphate glucokinase: COP05_05755.
- alpha-D-Glucose <=> alpha-D-Glucose 6-phosphate. ATP + alpha-D-Glucose <=> ADP + alpha-D-Glucose 6-phosphate (R01786, EC 2.7.1.2). Catalysed by glucokinase: COP05_01035.
- alpha-D-Glucose <=> alpha-D-Glucose 6-phosphate. Polyphosphate + alpha-D-Glucose <=> Polyphosphate + alpha-D-Glucose 6-phosphate (R02189, EC 2.7.1.63). Catalysed by polyphosphate glucokinase: COP05_05755.
- D-Glucose 1-phosphate <=> alpha-D-Glucose 6-phosphate (R00959, EC 5.4.2.2). Catalysed by phosphoglucomutase: COP05_09350.
- Butanal <=> Butanoyl-CoA. Butanal + CoA + NAD+ <=> Butanoyl-CoA + NADH + H+ (R01172, EC 1.2.1.10). Catalysed by acetaldehyde dehydrogenase / alcohol dehydrogenase: COP05_08290.
- myo-Inositol <=> 2,4,6/3,5-Pentahydroxycyclohexanone. myo-Inositol + NAD+ <=> 2,4,6/3,5-Pentahydroxycyclohexanone + NADH + H+ (R01183, EC 1.1.1.18). Catalysed by myo-inositol 2-dehydrogenase / D-chiro-inositol 1-dehydrogenase: COP05_08575.
- D-Glucuronate <=> D-Fructuronate (R01482, EC 5.3.1.12). Catalysed by glucuronate isomerase: COP05_09010.
- Pyridoxamine <=> Pyridoxal. Pyridoxamine + H2O + Oxygen <=> Pyridoxal + Ammonia + Hydrogen peroxide (R01710, EC 1.4.3.5). Catalysed by pyridoxamine 5'-phosphate oxidase: pdxH (COP05_00790).
- Pyridoxine <=> Pyridoxal. Pyridoxine + Oxygen <=> Pyridoxal + Hydrogen peroxide (R01711, EC 1.4.3.5). Catalysed by pyridoxamine 5'-phosphate oxidase: pdxH.
- L-Homoserine <=> O-Phospho-L-homoserine. ATP + L-Homoserine <=> ADP + O-Phospho-L-homoserine (R01771, EC 2.7.1.39). Catalysed by homoserine kinase: thrB (COP05_04210).
- (S)-Lactate <=> Pyruvate. (S)-Lactate + NAD+ <=> Pyruvate + NADH + H+ (R00703, EC 1.1.1.27). Catalysed by L-lactate dehydrogenase: COP05_06205.
- epsilon-Caprolactone <=> 6-Hydroxyhexanoic acid. epsilon-Caprolactone + H2O <=> 6-Hydroxyhexanoic acid (R03751, EC 3.1.1.17). Catalysed by gluconolactonase: COP05_07170.
- N-Succinyl-LL-2,6-diaminoheptanedioate <=> LL-2,6-Diaminoheptanedioate. N-Succinyl-LL-2,6-diaminoheptanedioate + H2O <=> Succinate + LL-2,6-Diaminoheptanedioate (R02734, EC 3.5.1.18). Catalysed by succinyl-diaminopimelate desuccinylase: COP05_07350.
- LL-2,6-Diaminoheptanedioate <=> meso-2,6-Diaminoheptanedioate (R02735, EC 5.1.1.7). Catalysed by diaminopimelate epimerase: dapF (COP05_02975).
- meso-2,6-Diaminoheptanedioate <=> L-Lysine. meso-2,6-Diaminoheptanedioate <=> L-Lysine + CO2 (R00451, EC 4.1.1.20). Catalysed by diaminopimelate decarboxylase: lysA (COP05_04205).
- D-Allose 6-phosphate <=> D-Allulose 6-phosphate (R09030, EC 5.3.1.6). Catalysed by ribose 5-phosphate isomerase B: COP05_07060.
- 2,3,4,5-Tetrahydrodipicolinate <=> (2S,4S)-4-Hydroxy-2,3,4,5-tetrahydrodipicolinate. 2,3,4,5-Tetrahydrodipicolinate + NAD+ + H2O <=> (2S,4S)-4-Hydroxy-2,3,4,5-tetrahydrodipicolinate + NADH + H+ (R04198, EC 1.17.1.8). Catalysed by 4-hydroxy-tetrahydrodipicolinate reductase: COP05_02885.
- 2,3,4,5-Tetrahydrodipicolinate <=> (2S,4S)-4-Hydroxy-2,3,4,5-tetrahydrodipicolinate. 2,3,4,5-Tetrahydrodipicolinate + NADP+ + H2O <=> (2S,4S)-4-Hydroxy-2,3,4,5-tetrahydrodipicolinate + NADPH + H+ (R04199, EC 1.17.1.8). Catalysed by 4-hydroxy-tetrahydrodipicolinate reductase: COP05_02885.
- 2,3,4,5-Tetrahydrodipicolinate <=> N-Succinyl-2-L-amino-6-oxoheptanedioate. Succinyl-CoA + 2,3,4,5-Tetrahydrodipicolinate + H2O <=> CoA + N-Succinyl-2-L-amino-6-oxoheptanedioate (R04365, EC 2.3.1.117). Catalysed by 2,3,4,5-tetrahydropyridine-2,6-dicarboxylate N-succinyltransferase: dapD (COP05_07355).
- trans-3-Chloro-2-propene-1-ol <=> trans-3-Chloroallyl aldehyde. trans-3-Chloro-2-propene-1-ol + NAD+ <=> trans-3-Chloroallyl aldehyde + NADH + H+ (R05233, EC 1.1.1.1). Catalysed by acetaldehyde dehydrogenase / alcohol dehydrogenase: COP05_08290.
- cis-3-Chloro-2-propene-1-ol <=> cis-3-Chloroallyl aldehyde. cis-3-Chloro-2-propene-1-ol + NAD+ <=> cis-3-Chloroallyl aldehyde + NADH + H+ (R05234, EC 1.1.1.1). Catalysed by acetaldehyde dehydrogenase / alcohol dehydrogenase: COP05_08290.
- Phenylpropanoate <=> cis-3-(Carboxy-ethyl)-3,5-cyclo-hexadiene-1,2-diol. Phenylpropanoate + Oxygen + NADH + H+ <=> cis-3-(Carboxy-ethyl)-3,5-cyclo-hexadiene-1,2-diol + NAD+ (R06782, EC 1.14.12.19). Catalysed by 3-phenylpropionate/trans-cinnamate dioxygenase ferredoxin component: COP05_05075.
- 1-Hydroxymethylnaphthalene <=> 1-Naphthaldehyde. 1-Hydroxymethylnaphthalene + NAD+ <=> 1-Naphthaldehyde + NADH + H+ (R06917, EC 1.1.1.1). Catalysed by acetaldehyde dehydrogenase / alcohol dehydrogenase: COP05_08290.
- (2-Naphthyl)methanol <=> 2-Naphthaldehyde. (2-Naphthyl)methanol + NAD+ <=> 2-Naphthaldehyde + NADH + H+ (R06927, EC 1.1.1.1). Catalysed by acetaldehyde dehydrogenase / alcohol dehydrogenase: COP05_08290.
- 1D-chiro-Inositol <=> 1-Keto-D-chiro-inositol. 1D-chiro-Inositol + NAD+ <=> 1-Keto-D-chiro-inositol + NADH + H+ (R09951, EC 1.1.1.369). Catalysed by myo-inositol 2-dehydrogenase / D-chiro-inositol 1-dehydrogenase: COP05_08575.

This pathway is Microbial metabolism in diverse environments - Dermabacter jinjuensis.
KEGG pathway djj01120
Class: Pathway map

[Modules complete in this genome]
- Pentose phosphate pathway, non-oxidative phase, fructose-6P => ribose-5P (M00007)
- Phosphate acetyltransferase-acetate kinase pathway, acetyl-CoA => acetate (M00579)
